Cardiolipin Biosynthesis CL(8:0/15:0/a-15:0/i-15:0) (SMP0310952)

Organism: Mus musculus
Category: Metabolite Pathway / Metabolic

Summary:
Cardiolipin (CL) is an important component of the inner mitochondrial membrane where it constitutes about 20% of the total lipid composition. It is essential for the optimal function of numerous enzymes that are involved in mitochondrial energy metabolism (Wikipedia). Cardiolipin biosynthesis occurs mainly in the mitochondria, but there also exists an alternative synthesis route for CDP-diacylglycerol that takes place in the endoplasmic reticulum. This second route may supplement this pathway. All membrane-localized enzymes are coloured dark green in the image. First, dihydroxyacetone phosphate (or glycerone phosphate) from glycolysis is used by the cytosolic enzyme glycerol-3-phosphate dehydrogenase [NAD(+)] to synthesize sn-glycerol 3-phosphate. Second, the mitochondrial outer membrane enzyme glycerol-3-phosphate acyltransferase esterifies an acyl-group to the sn-1 position of sn-glycerol 3-phosphate to form 1-acyl-sn-glycerol 3-phosphate (lysophosphatidic acid or LPA). Third, the enzyme 1-acyl-sn-glycerol-3-phosphate acyltransferase converts LPA into phosphatidic acid (PA or 1,2-diacyl-sn-glycerol 3-phosphate) by esterifying an acyl-group to the sn-2 position of the glycerol backbone. PA is then transferred to the inner mitochondrial membrane to continue cardiolipin synthesis. Fourth, magnesium-dependent phosphatidate cytidylyltransferase catalyzes the conversion of PA into CDP-diacylglycerol. Fifth, CDP-diacylglycerol--glycerol-3-phosphate 3-phosphatidyltransferase synthesizes phosphatidylglycerophosphate (PGP). Sixth, phosphatidylglycerophosphatase and protein-tyrosine phosphatase dephosphorylates PGP to form phosphatidylglycerol (PG). Last, cardiolipin synthase catalyzes the synthesis of cardiolipin by transferring a phosphatidyl group from a second CDP-diacylglycerol to PG. It requires a divalent metal cation cofactor.

References:
PMID 3027100, PMID 3755721, PMID 3015943, PMID 1721057, PMID 16682971, PMID 16141072